Fatty acid biosynthesis (unsaturated) in Homo sapiens
Subsystem of blankName (saracardoso/Metabolic_Models), a genome-scale metabolic model of Homo sapiens. It holds 32 reactions and 15 genes.

1. MAR02305, EC 2.3.1.199
   H+ + malonyl-CoA + oleoyl-CoA -> 3-oxo-11-cis-eicosenoyl-CoA + CO2 + CoA  (cytosol)
   Genes: ELOVL5 or ELOVL1 or ELOVL4 or ELOVL3 or ELOVL7 or ELOVL6 or ELOVL2
   Evidence: PMID 10970790

2. MAR02307, EC 1.1.1.330
   3-oxo-11-cis-eicosenoyl-CoA + H+ + NADPH -> 3(S)-hydroxy-11-cis-eicosenoyl-CoA + NADP+  (cytosol)
   Genes: HSD17B12
   Evidence: PMID 10970790

3. MAR02309, EC 4.2.1.134
   3(S)-hydroxy-11-cis-eicosenoyl-CoA -> H2O + trans,cis-2,11-eicosadienoyl-CoA  (cytosol)
   Genes: HACD3 or HIGD2A or HACD1 or HACD4 or HACD2
   Evidence: PMID 10970790

4. MAR02311, EC 1.3.1.93
   H+ + NADPH + trans,cis-2,11-eicosadienoyl-CoA -> (11Z)-eicosenoyl-CoA + NADP+  (cytosol)
   Genes: TECR or TECRL
   Evidence: PMID 10970790

5. MAR02315, EC 2.3.1.199
   (11Z)-eicosenoyl-CoA + H+ + malonyl-CoA -> 3-oxo-13cis-docosenoyl-CoA + CO2 + CoA  (cytosol)
   Genes: ELOVL5 or ELOVL1 or ELOVL4 or ELOVL3 or ELOVL7 or ELOVL6 or ELOVL2
   Evidence: PMID 10970790

6. MAR02317, EC 1.1.1.330
   3-oxo-13cis-docosenoyl-CoA + H+ + NADPH -> 3(S)-hydroxy-13-cis-docosenoyl-CoA + NADP+  (cytosol)
   Genes: HSD17B12
   Evidence: PMID 10970790

7. MAR02319, EC 4.2.1.134
   3(S)-hydroxy-13-cis-docosenoyl-CoA -> H2O + trans,cis-2,13-docosadienoyl-CoA  (cytosol)
   Genes: HACD3 or HIGD2A or HACD1 or HACD4 or HACD2
   Evidence: PMID 10970790

8. MAR02321, EC 1.3.1.93
   H+ + NADPH + trans,cis-2,13-docosadienoyl-CoA -> (13Z)-docosenoyl-CoA + NADP+  (cytosol)
   Genes: TECR or TECRL
   Evidence: PMID 10970790

9. MAR02324, EC 2.3.1.199
   (13Z)-docosenoyl-CoA + H+ + malonyl-CoA -> 3-oxo-cis-15-tetracosaenoyl-CoA + CO2 + CoA  (cytosol)
   Genes: ELOVL5 or ELOVL1 or ELOVL4 or ELOVL3 or ELOVL7 or ELOVL6 or ELOVL2
   Evidence: PMID 10970790

10. MAR02326, EC 1.1.1.330
   3-oxo-cis-15-tetracosaenoyl-CoA + H+ + NADPH -> 3(S)-hydroxy-cis-15-tetracosaenoyl-CoA + NADP+  (cytosol)
   Genes: HSD17B12
   Evidence: PMID 10970790

11. MAR02328, EC 4.2.1.134
   3(S)-hydroxy-cis-15-tetracosaenoyl-CoA -> H2O + trans,cis-2,15-tetracosadienoyl-CoA  (cytosol)
   Genes: HACD3 or HIGD2A or HACD1 or HACD4 or HACD2
   Evidence: PMID 10970790

12. MAR02330, EC 1.3.1.93
   H+ + NADPH + trans,cis-2,15-tetracosadienoyl-CoA -> (15Z)-tetracosenoyl-CoA + NADP+  (cytosol)
   Genes: TECR or TECRL
   Evidence: PMID 10970790

13. MAR02332, EC 2.3.1.199
   (15Z)-tetracosenoyl-CoA + H+ + malonyl-CoA -> 3-oxo-hexacosenoyl-CoA + CO2 + CoA  (cytosol)
   Genes: ELOVL5 or ELOVL1 or ELOVL4 or ELOVL3 or ELOVL7 or ELOVL6 or ELOVL2
   Evidence: PMID 10970790

14. MAR02334, EC 1.1.1.330
   3-oxo-hexacosenoyl-CoA + H+ + NADPH -> 3(S)-hydroxy-hexacosenoyl-CoA + NADP+  (cytosol)
   Genes: HSD17B12
   Evidence: PMID 10970790

15. MAR02336, EC 4.2.1.134
   3(S)-hydroxy-hexacosenoyl-CoA -> H2O + trans,cis-2,17-hexacosadienoyl-CoA  (cytosol)
   Genes: HACD3 or HIGD2A or HACD1 or HACD4 or HACD2
   Evidence: PMID 10970790

16. MAR02338, EC 1.3.1.93
   H+ + NADPH + trans,cis-2,17-hexacosadienoyl-CoA -> hexacosenoyl-CoA + NADP+  (cytosol)
   Genes: TECR or TECRL
   Evidence: PMID 10970790

17. MAR02342, EC 2.3.1.199
   cis-vaccenoyl-CoA + H+ + malonyl-CoA -> 3-oxo-13-cis-eicosenoyl-CoA + CO2 + CoA  (cytosol)
   Genes: ELOVL5 or ELOVL1 or ELOVL4 or ELOVL3 or ELOVL7 or ELOVL6 or ELOVL2
   Evidence: PMID 10970790

18. MAR02343, EC 1.1.1.330
   3-oxo-13-cis-eicosenoyl-CoA + H+ + NADPH -> 3(S)-hydroxy-13-cis-eicosenoyl-CoA + NADP+  (cytosol)
   Genes: HSD17B12
   Evidence: PMID 10970790

19. MAR02344, EC 4.2.1.134
   3(S)-hydroxy-13-cis-eicosenoyl-CoA -> H2O + trans,cis-2,13-eicosadienoyl-CoA  (cytosol)
   Genes: HACD3 or HIGD2A or HACD1 or HACD4 or HACD2
   Evidence: PMID 10970790

20. MAR02345, EC 1.3.1.93
   H+ + NADPH + trans,cis-2,13-eicosadienoyl-CoA -> (13Z)-eicosenoyl-CoA + NADP+  (cytosol)
   Genes: TECR or TECRL
   Evidence: PMID 10970790

21. MAR02347, EC 2.3.1.199
   (7Z)-octadecenoyl-CoA + H+ + malonyl-CoA -> 3-oxo-9-cis-eicosenoyl-CoA + CO2 + CoA  (cytosol)
   Genes: ELOVL5 or ELOVL1 or ELOVL4 or ELOVL3 or ELOVL7 or ELOVL6 or ELOVL2
   Evidence: PMID 10970790

22. MAR02348, EC 1.1.1.330
   3-oxo-9-cis-eicosenoyl-CoA + H+ + NADPH -> 3(S)-hydroxy-9-cis-eicosenoyl-CoA + NADP+  (cytosol)
   Genes: HSD17B12
   Evidence: PMID 10970790

23. MAR02349, EC 4.2.1.134
   3(S)-hydroxy-9-cis-eicosenoyl-CoA -> H2O + trans,cis-2,9-eicosadienoyl-CoA  (cytosol)
   Genes: HACD3 or HIGD2A or HACD1 or HACD4 or HACD2
   Evidence: PMID 10970790

24. MAR02350, EC 1.3.1.93
   H+ + NADPH + trans,cis-2,9-eicosadienoyl-CoA -> 9-eicosenoyl-CoA + NADP+  (cytosol)
   Genes: TECR or TECRL
   Evidence: PMID 10970790

25. MAR02353, EC 2.3.1.199
   9-eicosenoyl-CoA + H+ + malonyl-CoA -> 3-oxo-11cis-docosenoyl-CoA + CO2 + CoA  (cytosol)
   Genes: ELOVL5 or ELOVL1 or ELOVL4 or ELOVL3 or ELOVL7 or ELOVL6 or ELOVL2
   Evidence: PMID 10970790

26. MAR02354, EC 1.1.1.330
   3-oxo-11cis-docosenoyl-CoA + H+ + NADPH -> 3(S)-hydroxy-11-cis-docosenoyl-CoA + NADP+  (cytosol)
   Genes: HSD17B12
   Evidence: PMID 10970790

27. MAR02355, EC 4.2.1.134
   3(S)-hydroxy-11-cis-docosenoyl-CoA -> H2O + trans,cis-2,11-docosadienoyl-CoA  (cytosol)
   Genes: HACD3 or HIGD2A or HACD1 or HACD4 or HACD2
   Evidence: PMID 10970790

28. MAR02356, EC 1.3.1.93
   H+ + NADPH + trans,cis-2,11-docosadienoyl-CoA -> (11Z)-docosenoyl-CoA + NADP+  (cytosol)
   Genes: TECR or TECRL
   Evidence: PMID 10970790

29. MAR02361, EC 2.3.1.199
   (6Z,9Z)-octadecadienoyl-CoA + H+ + malonyl-CoA -> 3-oxo-eicosadienoyl-CoA + CO2 + CoA  (cytosol)
   Genes: ELOVL5 or ELOVL1 or ELOVL4 or ELOVL3 or ELOVL7 or ELOVL6 or ELOVL2
   Evidence: PMID 10970790

30. MAR02362, EC 1.1.1.330
   3-oxo-eicosadienoyl-CoA + H+ + NADPH -> 3(S)-hydroxy-3-oxo-eicosadienoyl-CoA + NADP+  (cytosol)
   Genes: HSD17B12
   Evidence: PMID 10970790

31. MAR02363, EC 4.2.1.134
   3(S)-hydroxy-3-oxo-eicosadienoyl-CoA -> H2O + trans,cis-2,8,11-eicosatrienoyl-CoA  (cytosol)
   Genes: HACD3 or HIGD2A or HACD1 or HACD4 or HACD2
   Evidence: PMID 10970790

32. MAR02364, EC 1.3.1.93
   H+ + NADPH + trans,cis-2,8,11-eicosatrienoyl-CoA -> (8Z,11Z)-eicosadienoyl-CoA + NADP+  (cytosol)
   Genes: TECR or TECRL
   Evidence: PMID 10970790

Genes: ELOVL5, ELOVL1, ELOVL4, ELOVL3, ELOVL7, ELOVL6, ELOVL2, HSD17B12, HACD3, HIGD2A, HACD1, HACD4, HACD2, TECR, TECRL